AGORA2 Enterococcus faecium 1231502: Alanine and aspartate metabolism
Organism: Enterococcus faecium 1231502
7 reactions and 9 genes.

reaction | equation | compartment | EC | gene rule | PMID
Alanine Racemase | L-alanine <=> D-alanine | cytosol | 5.1.1.1 | 565657.5.487.peg | -
D-alanine--D-alanine ligase (EC 6.3.2.4) | 2 D-alanine + ATP => ADP + D-Alanyl-D-alanine + H+ + phosphate | cytosol | 6.3.2.4 | - | -
Argininosuccinate Lyase | N(omega)-(L-Arginino)succinate <=> L-arginine + Fumarate | cytosol | 4.3.2.1 | 565657.5.400_25.peg | -
N-Acetyl-L-Aspartate Amidohydrolase | N-acetyl-L-aspartate(2-) + H2O => Acetate + L-aspartate | cytosol | 3.5.1.15 | EFQG_RS12420 | -
Asparagine Synthase (Glutamine-Hydrolysing) | L-aspartate + ATP + L-glutamine + H2O => AMP + L-asparagine + L-glutamate + H+ + Diphosphate | cytosol | 6.3.5.4 | 565657.5.2361_11.peg | -
L-Asparagine Amidohydrolase / Cyanoamino Acid Metabolism / Nitrogen Metabolism Ec:3.5.1.1 Ec:3.5.1.38 | L-asparagine + H2O => L-aspartate + Ammonium | cytosol | 3.5.1.38 | 565657.5.2608_15.peg | -
Aspartate Transaminase | 2-Oxoglutarate + L-aspartate <=> L-glutamate + Oxaloacetate | cytosol | 2.6.1.1 | 565657.5.1045.peg or 565657.5.1355.peg or 565657.5.1842.peg or 565657.5.2248.peg | -

Genes: 565657.5.487.peg, 565657.5.400_25.peg, 565657.5.2361_11.peg, 565657.5.1045.peg, 565657.5.1355.peg, 565657.5.1842.peg, 565657.5.2248.peg, EFQG_RS12420, 565657.5.2608_15.peg